Pathway: Methane metabolism - Alteromonas macleodii Balearic Sea AD45
KEGG pathway amb00680
Organism: Alteromonas macleodii Balearic Sea AD45 (Prokaryotes > Bacteria > other Gammaproteobacteria > Alteromonas)
Genes are placed on KEGG's reference pathway by orthology. The organism may not use every step.
Class: Metabolism > Energy metabolism

## Serine biosynthesis, glycerate-3P => serine (module M00020, complete in this genome)
(1) 3-Phospho-D-glycerate => 3-Phosphonooxypyruvate. 3-Phospho-D-glycerate + NAD+ <=> 3-Phosphonooxypyruvate + NADH + H+ (R01513, EC 1.1.1.95). Catalysed by D-3-phosphoglycerate dehydrogenase / 2-oxoglutarate reductase: AMBAS45_14490.
(2) 3-Phosphonooxypyruvate => O-Phospho-L-serine. O-Phospho-L-serine + 2-Oxoglutarate <=> 3-Phosphonooxypyruvate + L-Glutamate (R04173, EC 2.6.1.52). Catalysed by phosphoserine aminotransferase: AMBAS45_10540.
(3) O-Phospho-L-serine => L-Serine. O-Phospho-L-serine + H2O <=> L-Serine + Orthophosphate (R00582, EC 3.1.3.3). Catalysed by phosphoserine phosphatase: AMBAS45_13005.

## Formaldehyde assimilation, serine pathway (module M00346, partly present)
(1) Glycine => L-Serine. 5,10-Methylenetetrahydrofolate + Glycine + H2O <=> Tetrahydrofolate + L-Serine (R00945, EC 2.1.2.1). Catalysed by glycine hydroxymethyltransferase: glyA (AMBAS45_02500), glyA (AMBAS45_12975).
(2) L-Serine => Hydroxypyruvate. L-Serine + Glyoxylate <=> Hydroxypyruvate + Glycine (R00588, EC 2.6.1.45). Catalysed by alanine-glyoxylate transaminase / serine-glyoxylate transaminase / serine-pyruvate transaminase: AMBAS45_10015.
(3) Hydroxypyruvate => D-Glycerate. D-Glycerate + NAD+ <=> Hydroxypyruvate + NADH + H+ (R01388, EC 1.1.1.29). Catalysed by glycerate dehydrogenase: AMBAS45_19560.
(4) D-Glycerate => 2-Phospho-D-glycerate. Reaction R08572. No gene is listed for this step.
(5) 2-Phospho-D-glycerate <=> Phosphoenolpyruvate. 2-Phospho-D-glycerate <=> Phosphoenolpyruvate + H2O (R00658, EC 4.2.1.11). Catalysed by enolase 1/2/3: eno (AMBAS45_04460).
(6) Phosphoenolpyruvate => Oxaloacetate. Orthophosphate + Oxaloacetate <=> H2O + Phosphoenolpyruvate + CO2 (R00345, EC 4.1.1.31). Catalysed by phosphoenolpyruvate carboxylase: AMBAS45_16775.
(7) Oxaloacetate => (S)-Malate. (S)-Malate + NAD+ <=> Oxaloacetate + NADH + H+ (R00342, EC 1.1.1.37). Catalysed by malate dehydrogenase: AMBAS45_16780.
(8) (S)-Malate => L-Malyl-CoA. Reaction R01256. No gene is listed for this step.
(9) L-Malyl-CoA => Glyoxylate. Reaction R00473. No gene is listed for this step.
(10) Glyoxylate => Glycine. Reaction R00588 (AMBAS45_10015), as in step 2 of module M00346.

## Further reactions
- Acetate <=> Acetyl phosphate. ATP + Acetate <=> ADP + Acetyl phosphate (R00315, EC 2.7.2.1). Catalysed by acetate kinase: AMBAS45_07055.
- Acetyl phosphate <=> Acetyl-CoA. Acetyl-CoA + Orthophosphate <=> CoA + Acetyl phosphate (R00230, EC 2.3.1.8). Catalysed by phosphate acetyltransferase: AMBAS45_07060.
- Acetate <=> Acetyl-CoA. ATP + Acetate + CoA <=> AMP + Diphosphate + Acetyl-CoA (R00235, EC 6.2.1.1). Catalysed by acetyl-CoA synthetase: AMBAS45_16900.
- (2R)-3-Sulfolactate => 3-Sulfopyruvate. (2R)-3-Sulfolactate + NAD+ <=> 3-Sulfopyruvate + NADH + H+ (R07136, EC 1.1.1.37). Catalysed by malate dehydrogenase: AMBAS45_16780.
- Glycerone phosphate <=> D-Fructose 1,6-bisphosphate. D-Fructose 1,6-bisphosphate <=> Glycerone phosphate + D-Glyceraldehyde 3-phosphate (R01068, EC 4.1.2.13). Catalysed by fructose-bisphosphate aldolase, class I: AMBAS45_03980.
- D-Fructose 1,6-bisphosphate => D-Fructose 6-phosphate. D-Fructose 1,6-bisphosphate + H2O <=> D-Fructose 6-phosphate + Orthophosphate (R00762, EC 3.1.3.11). Catalysed by fructose-1,6-bisphosphatase I: AMBAS45_00835.
- D-Fructose 6-phosphate => D-Fructose 1,6-bisphosphate. ATP + D-Fructose 6-phosphate <=> ADP + D-Fructose 1,6-bisphosphate (R00756, EC 2.7.1.11). Catalysed by 6-phosphofructokinase 1: AMBAS45_09875.
- L-Serine => 5,10-Methylenetetrahydromethanopterin. L-Serine + 5,6,7,8-Tetrahydromethanopterin <=> 5,10-Methylenetetrahydromethanopterin + Glycine + H2O (R09099, EC 2.1.2.1). Catalysed by glycine hydroxymethyltransferase: glyA.
- 2-Phospho-D-glycerate <=> 3-Phospho-D-glycerate (R01518, EC 5.4.2.11). Catalysed by 2,3-bisphosphoglycerate-dependent phosphoglycerate mutase: AMBAS45_01620.
- Pyruvate => Phosphoenolpyruvate. ATP + Pyruvate + H2O <=> AMP + Phosphoenolpyruvate + Orthophosphate (R00199, EC 2.7.9.2). Catalysed by pyruvate, water dikinase: AMBAS45_09020.
- S-(Hydroxymethyl)glutathione => S-Formylglutathione. S-(Hydroxymethyl)glutathione + NAD+ <=> S-Formylglutathione + NADH + H+ (R06983, EC 1.1.1.284). Catalysed by S-(hydroxymethyl)glutathione dehydrogenase / alcohol dehydrogenase: AMBAS45_15075.
- S-Formylglutathione => Formate. S-Formylglutathione + H2O <=> Formate + Glutathione (R00527, EC 3.1.2.12). Catalysed by S-formylglutathione hydrolase: AMBAS45_16470.

## Modules complete in this genome
- Serine biosynthesis, glycerate-3P => serine (M00020)
